Beta-alanine metabolism in Mycobacterium abscessus 5S 0304
Subsystem of AGORA2 Mycobacterium abscessus 5S 0304, a genome-scale metabolic model of Mycobacterium abscessus 5S 0304, version 2.01. It holds 5 reactions and 13 genes.
Reactions are grouped by the subsystem they have in other AGORA2 strains.

- 4-Aminobutanal + H2O + NAD+ → 4-Aminobutanoate + 2 H+ + NADH in the cytoplasm. Aminobutyraldehyde Dehydrogenase (EC 1.2.1.-, 1.2.1.19, 1.2.1.3), encoded by HJ82_RS01235 or HJ82_RS24535 or HJ82_RS16725 or HJ82_RS06670 or HJ82_RS17310 or HJ82_RS00685 or HJ82_RS00090 or HJ82_RS06380 or HJ82_RS08520 or HJ82_RS06970 or HJ82_RS08190.
- 4-Aminobutanal + H2O + NADP+ ⇌ 4-Aminobutanoate + 2 H+ + NADPH in the cytoplasm. 4-Aminobutyraldehyde:nad[c]+ oxidoreductase (EC 1.2.1.3), encoded by HJ82_RS17310 or HJ82_RS06670 or HJ82_RS16725 or HJ82_RS06970 or HJ82_RS08520 or HJ82_RS06380 or HJ82_RS00090 or HJ82_RS00685 or HJ82_RS01235 or HJ82_RS24535.
- L-aspartate + H+ → beta-alanine + CO2 in the cytoplasm. Aspartate 1-Decarboxylase (EC 4.1.1.11, 4.1.1.15), encoded by 1001728.3.4713.peg.
- beta-alanine + Pyruvate ⇌ L-alanine + 3-oxopropanoate in the cytoplasm. B-alanine-pyruvate aminotransferase (EC 2.6.1.18), encoded by HJ82_RS13175.
- beta-Aminopropion aldehyde + H2O + NAD+ → beta-alanine + 2 H+ + NADH in the cytoplasm. Beta-Aminopropion Aldehyde:NAD+ Oxidoreductase, encoded by HJ82_RS01235 or HJ82_RS24535 or HJ82_RS06670 or HJ82_RS17310 or HJ82_RS16725 or HJ82_RS06380 or HJ82_RS06970 or HJ82_RS08520 or HJ82_RS00090 or HJ82_RS00685.

Genes: HJ82_RS01235, HJ82_RS24535, HJ82_RS16725, HJ82_RS06670, HJ82_RS17310, HJ82_RS00685, HJ82_RS00090, HJ82_RS06380, HJ82_RS08520, HJ82_RS06970, HJ82_RS08190, HJ82_RS13175, 1001728.3.4713.peg